One subsystem of Path2Models BMID000000141234, a genome-scale metabolic model of Thermoanaerobacter tengcongensis (strain DSM 15242 / JCM 11007 / NBRC 100824 / MB4): 1 reaction and 1 gene.
The model assigns no subsystems; reactions are grouped by the KEGG pathway of their KEGG reaction, so a group may be only a fragment of its pathway. Arrows are two-way because the pipeline did not curate directions.

1. S-adenosylmethioninamine:spermidine 3-aminopropyltransferase, EC 2.5.1.16, 2.5.1.22
   H(+) + 5'-S-methyl-5'-thioadenosine + spermine(4+) <-> spermidine(3+) + S-adenosylmethioninaminium  (intracellular)
   Genes: TTE1334

Subsystem: beta-Alanine metabolism